Porphyrin and chlorophyll metabolism in Chlamydia psittaci 08DC60
Subsystem of Path2Models BMID000000142238, a genome-scale metabolic model of Chlamydia psittaci 08DC60. It holds 13 reactions and 11 genes.
The model assigns no subsystems; reactions are grouped by the KEGG pathway of their KEGG reaction, so a group may be only a fragment of its pathway. Arrows are two-way because the pipeline did not curate directions.

- 2 H(+) + heme b <-> Fe(2+) + Protoporphyrin in the intracellular. protoheme ferro-lyase (protoporphyrin-forming) (EC 4.99.1.1), encoded by CPS0D_0154. KEGG R00310.
- 3 hydrogen peroxide + Protoporphyrin <-> protoporphyrinogen(2-) + 3 dioxygen in the intracellular. protoporphyrinogen-IX:oxygen oxidoreductase (EC 1.3.3.4), encoded by CPS0D_0944. KEGG R03222.
- 2 H(+) + dioxygen + coproporphyrinogen III(4-) <-> 2 CO(2) + 2 H2O + protoporphyrinogen(2-) in the intracellular. Coproporphyrinogen:oxygen oxidoreductase(decarboxylating) (EC 1.3.3.3), encoded by CPS0D_0459 or CPS0D_0943. KEGG R03220.
- 2 CO(2) + 2 5'-deoxyadenosine + protoporphyrinogen(2-) + 2 L-methionine zwitterion <-> 2 S-adenosyl-L-methionine + coproporphyrinogen III(4-) in the intracellular. coproporphyrinogen-III:S-adenosyl-L-methionine oxidoreductase(decarboxylating) (EC 1.3.99.22), encoded by CPS0D_0459 or CPS0D_0943. KEGG R06895.
- 4 H(+) + uroporphyrinogen III(8-) <-> 4 CO(2) + coproporphyrinogen III(4-) in the intracellular. Uroporphyrinogen-III carboxy-lyase (EC 4.1.1.37), encoded by CPS0D_0942. KEGG R03197.
- 4 H(+) + uroporphyrinogen I <-> 4 CO(2) + coproporphyrinogen I in the intracellular. Uroporphyrinogen I carboxy-lyase (EC 4.1.1.37), encoded by CPS0D_0942. KEGG R04972.
- Protoporphyrin + 3 Menaquinol <-> protoporphyrinogen(2-) + 3 Menaquinone in the intracellular. protoporphyrinogen IX:menaquinone oxidoreductase (EC 1.3.5.3), encoded by CPS0D_0944. KEGG R09489.
- H2O + uroporphyrinogen III(8-) <-> preuroporphyrinogen(8-) in the intracellular. Hydroxymethylbilane hydro-lyase(cyclizing) (EC 4.2.1.75), encoded by CPS0D_0252. KEGG R03165.
- H2O + 4 porphobilinogen(1-) <-> 4 NH4(+) + preuroporphyrinogen(8-) in the intracellular. porphobilinogen:(4-[2-carboxyethyl]-3-[carboxymethyl]pyrrol-2-yl)methyltransferase (hydrolysing) (EC 2.5.1.61, 4.2.1.24, 4.3.1.8), encoded by CPS0D_0376. KEGG R00084.
- H(+) + 2 H2O + porphobilinogen(1-) <-> 2 5-aminolevulinate in the intracellular. 5-aminolevulinate hydro-lyase (adding 5-aminolevulinate and cyclizing; porphobilinogen-forming) (EC 4.2.1.24), encoded by CPS0D_0001. KEGG R00036.
- 5-aminolevulinate <-> (S)-4-amino-5-oxopentanoic acid zwitterion in the intracellular. (S)-4-Amino-5-oxopentanoate 4,5-aminomutase (EC 5.4.3.8), encoded by CPS0D_0687. KEGG R02272.
- H(+) + NADPH + L-glutamyl-tRNA(Glu) <-> (S)-4-amino-5-oxopentanoic acid zwitterion + NADP(+) + tRNA(Glu) in the intracellular. L-glutamate-semialdehyde: NADP+ oxidoreductase(L-glutamyl-tRNA(Glu)-forming) (EC 1.2.1.70), encoded by CPS0D_0032. KEGG R04109.
- ATP + L-glutamate + tRNA(Glu) <-> diphosphate(3-) + AMP + L-glutamyl-tRNA(Glu) in the intracellular. L-glutamate:tRNA(Glu) ligase (AMP-forming) (EC 6.1.1.17, 6.1.1.24), encoded by CPS0D_0207. KEGG R05578.

Genes: CPS0D_0459, CPS0D_0943, CPS0D_0154, CPS0D_0944, CPS0D_0942, CPS0D_0252, CPS0D_0376, CPS0D_0001, CPS0D_0687, CPS0D_0032, CPS0D_0207